# Pantothenate and CoA biosynthesis - Citrobacter freundii complex sp. CFNIH3
KEGG pathway cfq00770
Organism: Citrobacter freundii complex sp. CFNIH3 (Prokaryotes > Bacteria > Enterobacteria > Citrobacter)
The steps and any description are KEGG's general ones. This genome's genes are matched to them by orthology.
Class: Metabolism > Metabolism of cofactors and vitamins

Pantothenate biosynthesis, valine/L-aspartate => pantothenate (module M00119, complete in this genome)
Step 1: L-Valine <=> 3-Methyl-2-oxobutanoic acid. L-Valine + 2-Oxoglutarate <=> 3-Methyl-2-oxobutanoic acid + L-Glutamate (R01214, EC 2.6.1.42). Catalysed by branched-chain amino acid aminotransferase: C2U38_25720.
Step 2: 3-Methyl-2-oxobutanoic acid => 2-Dehydropantoate. 5,10-Methylenetetrahydrofolate + 3-Methyl-2-oxobutanoic acid + H2O <=> Tetrahydrofolate + 2-Dehydropantoate (R01226, EC 2.1.2.11). Catalysed by 3-methyl-2-oxobutanoate hydroxymethyltransferase: panB (C2U38_04040).
Step 3: 2-Dehydropantoate <=> (R)-Pantoate. (R)-Pantoate + NADP+ <=> 2-Dehydropantoate + NADPH + H+ (R02472, EC 1.1.1.169). Catalysed by 2-dehydropantoate 2-reductase: C2U38_05650.
Step 4: New starting compound: L-Aspartate => beta-Alanine. L-Aspartate <=> beta-Alanine + CO2 (R00489, EC 4.1.1.11). Catalysed by aspartate 1-decarboxylase: panD (C2U38_04030).
Step 5: (R)-Pantoate + beta-Alanine => Pantothenate. ATP + (R)-Pantoate + beta-Alanine <=> AMP + Diphosphate + Pantothenate (R02473, EC 6.3.2.1). Catalysed by pantoate--beta-alanine ligase: C2U38_04035.

Coenzyme A biosynthesis, pantothenate => CoA (module M00120, complete in this genome)
Step 1: Pantothenate => D-4'-Phosphopantothenate. ATP + Pantothenate <=> ADP + D-4'-Phosphopantothenate (R03018, EC 2.7.1.33). Catalysed by type I pantothenate kinase: C2U38_24585.
Step 2: D-4'-Phosphopantothenate => (R)-4'-Phosphopantothenoyl-L-cysteine. CTP + D-4'-Phosphopantothenate + L-Cysteine <=> CMP + Diphosphate + (R)-4'-Phosphopantothenoyl-L-cysteine (R04231, EC 6.3.2.5). Catalysed by phosphopantothenoylcysteine decarboxylase / phosphopantothenate---cysteine ligase: coaBC (C2U38_26435).
Step 3: (R)-4'-Phosphopantothenoyl-L-cysteine => Pantetheine 4'-phosphate. (R)-4'-Phosphopantothenoyl-L-cysteine <=> Pantetheine 4'-phosphate + CO2 (R03269, EC 4.1.1.36). Catalysed by phosphopantothenoylcysteine decarboxylase / phosphopantothenate---cysteine ligase: coaBC.
Step 4: Pantetheine 4'-phosphate <=> Dephospho-CoA. ATP + Pantetheine 4'-phosphate <=> Diphosphate + Dephospho-CoA (R03035, EC 2.7.7.3). Catalysed by pantetheine-phosphate adenylyltransferase: C2U38_26460.
Step 5: Dephospho-CoA => CoA. ATP + Dephospho-CoA <=> ADP + CoA (R00130, EC 2.7.1.24). Catalysed by dephospho-CoA kinase: C2U38_03860.

Further reactions
* Pantetheine 4'-phosphate <=> Dephospho-CoA. Dephospho-CoA + H2O <=> Pantetheine 4'-phosphate + AMP (R03036, EC 3.6.1.9). Catalysed by nucleoside triphosphate diphosphatase: C2U38_20120.
* CoA + Apo-[acyl-carrier protein] => Acyl-carrier protein + Adenosine 3',5'-bisphosphate. CoA + Apo-[acyl-carrier protein] <=> Adenosine 3',5'-bisphosphate + Acyl-carrier protein (R01625, EC 2.7.8.7, 2.7.8.-). Catalysed by holo-[acyl-carrier protein] synthase: acpS (C2U38_18595); enterobactin synthetase component D / holo-[acyl-carrier protein] synthase: C2U38_06860; 4'-phosphopantetheinyl transferase: C2U38_00520.
* Acyl-carrier protein => Pantetheine 4'-phosphate + Apo-[acyl-carrier protein]. Acyl-carrier protein + H2O <=> Pantetheine 4'-phosphate + Apo-[acyl-carrier protein] (R01623, EC 3.1.4.14). Catalysed by acyl carrier protein phosphodiesterase: C2U38_05535.
* Pyruvate => (S)-2-Acetolactate. (S)-2-Acetolactate + CO2 <=> 2 Pyruvate (R00226, EC 2.2.1.6). Catalysed by acetolactate synthase I/II/III large subunit: C2U38_03735, C2U38_25730, ilvB (C2U38_26150); acetolactate synthase I/III small subunit: C2U38_03740, ilvN (C2U38_26155); acetolactate synthase II small subunit: C2U38_25725.
* (S)-2-Acetolactate => (R)-2,3-Dihydroxy-3-methylbutanoate. (R)-2,3-Dihydroxy-3-methylbutanoate + NADP+ <=> (S)-2-Acetolactate + NADPH + H+ (R04439, EC 1.1.1.86). Catalysed by ketol-acid reductoisomerase: C2U38_25695.
* (R)-2,3-Dihydroxy-3-methylbutanoate => 3-Methyl-2-oxobutanoic acid. (R)-2,3-Dihydroxy-3-methylbutanoate <=> 3-Methyl-2-oxobutanoic acid + H2O (R04441, EC 4.2.1.9). Catalysed by dihydroxy-acid dehydratase: C2U38_25715.
* 5,6-Dihydrouracil <=> Uracil. 5,6-Dihydrouracil + NAD+ <=> Uracil + NADH + H+ (R00977, EC 1.3.1.1). Catalysed by dihydropyrimidine dehydrogenase (NAD+) subunit PreT: C2U38_16235; dihydropyrimidine dehydrogenase (NAD+) subunit PreA: C2U38_16240.
* Pantetheine => Pantetheine 4'-phosphate. ATP + Pantetheine <=> ADP + Pantetheine 4'-phosphate (R02971, EC 2.7.1.33). Catalysed by type I pantothenate kinase: C2U38_24585.
* N-((R)-Pantothenoyl)-L-cysteine => (R)-4'-Phosphopantothenoyl-L-cysteine. ATP + N-((R)-Pantothenoyl)-L-cysteine <=> ADP + (R)-4'-Phosphopantothenoyl-L-cysteine (R04391, EC 2.7.1.33). Catalysed by type I pantothenate kinase: C2U38_24585.

Modules complete in this genome
* Valine/isoleucine biosynthesis, pyruvate => valine / 2-oxobutanoate => isoleucine (M00019)
* Pantothenate biosynthesis, valine/L-aspartate => pantothenate (M00119)
* Coenzyme A biosynthesis, pantothenate => CoA (M00120)
